Pathway: Metabolic pathways - Campylobacter jejuni subsp. jejuni ICDCCJ07001 (part 1 of 5)
KEGG pathway cjn01100
Organism: Campylobacter jejuni subsp. jejuni ICDCCJ07001 (Prokaryotes > Bacteria > Campylobacterota > Campylobacter)
Derived from the reference map by orthology, which does not show that the pathway is active here.
Class: Pathway map

## Valine/isoleucine biosynthesis, pyruvate => valine / 2-oxobutanoate => isoleucine (module M00019, complete in this genome)
(1) Pyruvate <=> (S)-2-Acetolactate. (S)-2-Acetolactate + CO2 <=> 2 Pyruvate (R00226, EC 2.2.1.6). Catalysed by acetolactate synthase I/II/III large subunit: ICDCCJ07001_522; acetolactate synthase I/III small subunit: ICDCCJ07001_523.
(2) (S)-2-Acetolactate <=> 3-Hydroxy-3-methyl-2-oxobutanoic acid (R05071, EC 1.1.1.86). Catalysed by ketol-acid reductoisomerase: ICDCCJ07001_578.
(3) 3-Hydroxy-3-methyl-2-oxobutanoic acid => (R)-2,3-Dihydroxy-3-methylbutanoate. (R)-2,3-Dihydroxy-3-methylbutanoate + NADP+ <=> 3-Hydroxy-3-methyl-2-oxobutanoic acid + NADPH + H+ (R04440, EC 1.1.1.86). Catalysed by ketol-acid reductoisomerase: ICDCCJ07001_578.
- Alternative to steps 2-3: (S)-2-Acetolactate => (R)-2,3-Dihydroxy-3-methylbutanoate. (R)-2,3-Dihydroxy-3-methylbutanoate + NADP+ <=> (S)-2-Acetolactate + NADPH + H+ (R04439, EC 1.1.1.86). Catalysed by ketol-acid reductoisomerase: ICDCCJ07001_578.
(4) (R)-2,3-Dihydroxy-3-methylbutanoate <=> 3-Methyl-2-oxobutanoic acid. (R)-2,3-Dihydroxy-3-methylbutanoate <=> 3-Methyl-2-oxobutanoic acid + H2O (R04441, EC 4.2.1.9). Catalysed by dihydroxy-acid dehydratase: ICDCCJ07001_11.
(5) 3-Methyl-2-oxobutanoic acid <=> L-Valine. L-Valine + 2-Oxoglutarate <=> 3-Methyl-2-oxobutanoic acid + L-Glutamate (R01214, EC 2.6.1.42). Catalysed by branched-chain amino acid aminotransferase: ICDCCJ07001_247.
(6) New starting compound: 2-Oxobutanoate <=> (S)-2-Aceto-2-hydroxybutanoate. Pyruvate + 2-Oxobutanoate <=> (S)-2-Aceto-2-hydroxybutanoate + CO2 (R08648, EC 2.2.1.6). Catalysed by acetolactate synthase I/II/III large subunit: ICDCCJ07001_522; acetolactate synthase I/III small subunit: ICDCCJ07001_523.
(7) (S)-2-Aceto-2-hydroxybutanoate <=> (R)-3-Hydroxy-3-methyl-2-oxopentanoate (R05069, EC 1.1.1.86). Catalysed by ketol-acid reductoisomerase: ICDCCJ07001_578.
(8) (R)-3-Hydroxy-3-methyl-2-oxopentanoate => (R)-2,3-Dihydroxy-3-methylpentanoate. (R)-2,3-Dihydroxy-3-methylpentanoate + NADP+ <=> (R)-3-Hydroxy-3-methyl-2-oxopentanoate + NADPH + H+ (R05068, EC 1.1.1.86). Catalysed by ketol-acid reductoisomerase: ICDCCJ07001_578.
(9) (R)-2,3-Dihydroxy-3-methylpentanoate <=> (S)-3-Methyl-2-oxopentanoic acid. (R)-2,3-Dihydroxy-3-methylpentanoate <=> (S)-3-Methyl-2-oxopentanoic acid + H2O (R05070, EC 4.2.1.9). Catalysed by dihydroxy-acid dehydratase: ICDCCJ07001_11.
(10) (S)-3-Methyl-2-oxopentanoic acid <=> L-Isoleucine. L-Isoleucine + 2-Oxoglutarate <=> (S)-3-Methyl-2-oxopentanoic acid + L-Glutamate (R02199, EC 2.6.1.42). Catalysed by branched-chain amino acid aminotransferase: ICDCCJ07001_247.

## Histidine biosynthesis, PRPP => histidine (module M00026, complete in this genome)
(1) 5-Phospho-alpha-D-ribose 1-diphosphate <=> 1-(5-Phospho-D-ribosyl)-ATP. 1-(5-Phospho-D-ribosyl)-ATP + Diphosphate <=> ATP + 5-Phospho-alpha-D-ribose 1-diphosphate (R01071, EC 2.4.2.17). Catalysed by ATP phosphoribosyltransferase: ICDCCJ07001_1509.
(2) 1-(5-Phospho-D-ribosyl)-ATP <=> Phosphoribosyl-AMP. 1-(5-Phospho-D-ribosyl)-ATP + H2O <=> Phosphoribosyl-AMP + Diphosphate (R04035, EC 3.6.1.31). Catalysed by phosphoribosyl-AMP cyclohydrolase / phosphoribosyl-ATP pyrophosphohydrolase: ICDCCJ07001_1516.
(3) Phosphoribosyl-AMP <=> 5-(5-Phospho-D-ribosylaminoformimino)-1-(5-phosphoribosyl)-imidazole-4-carboxamide. Phosphoribosyl-AMP + H2O <=> 5-(5-Phospho-D-ribosylaminoformimino)-1-(5-phosphoribosyl)-imidazole-4-carboxamide (R04037, EC 3.5.4.19). Catalysed by phosphoribosyl-AMP cyclohydrolase / phosphoribosyl-ATP pyrophosphohydrolase: ICDCCJ07001_1516.
(4) 5-(5-Phospho-D-ribosylaminoformimino)-1-(5-phosphoribosyl)-imidazole-4-carboxamide <=> N-(5'-Phospho-D-1'-ribulosylformimino)-5-amino-1-(5''-phospho-D-ribosyl)-4-imidazolecarboxamide (R04640, EC 5.3.1.16). Catalysed by phosphoribosylformimino-5-aminoimidazole carboxamide ribotide isomerase: ICDCCJ07001_1513.
(5) N-(5'-Phospho-D-1'-ribulosylformimino)-5-amino-1-(5''-phospho-D-ribosyl)-4-imidazolecarboxamide <=> D-erythro-1-(Imidazol-4-yl)glycerol 3-phosphate. N-(5'-Phospho-D-1'-ribulosylformimino)-5-amino-1-(5''-phospho-D-ribosyl)-4-imidazolecarboxamide + L-Glutamine <=> D-erythro-1-(Imidazol-4-yl)glycerol 3-phosphate + 1-(5'-Phosphoribosyl)-5-amino-4-imidazolecarboxamide + L-Glutamate (R04558, EC 4.3.2.10). Catalysed by imidazole glycerol-phosphate synthase subunit HisF: ICDCCJ07001_1260, ICDCCJ07001_1515; imidazole glycerol-phosphate synthase subunit HisH: ICDCCJ07001_1261, ICDCCJ07001_1512.
(6) D-erythro-1-(Imidazol-4-yl)glycerol 3-phosphate <=> 3-(Imidazol-4-yl)-2-oxopropyl phosphate. D-erythro-1-(Imidazol-4-yl)glycerol 3-phosphate <=> 3-(Imidazol-4-yl)-2-oxopropyl phosphate + H2O (R03457, EC 4.2.1.19). Catalysed by imidazoleglycerol-phosphate dehydratase / histidinol-phosphatase: ICDCCJ07001_1511.
(7) 3-(Imidazol-4-yl)-2-oxopropyl phosphate <=> L-Histidinol phosphate. L-Histidinol phosphate + 2-Oxoglutarate <=> 3-(Imidazol-4-yl)-2-oxopropyl phosphate + L-Glutamate (R03243, EC 2.6.1.9). Catalysed by histidinol-phosphate aminotransferase: ICDCCJ07001_289.
(8) L-Histidinol phosphate <=> L-Histidinol. L-Histidinol phosphate + H2O <=> L-Histidinol + Orthophosphate (R03013, EC 3.1.3.15). Catalysed by imidazoleglycerol-phosphate dehydratase / histidinol-phosphatase: ICDCCJ07001_1511.
(9) L-Histidinol <=> L-Histidinal. L-Histidinol + NAD+ <=> L-Histidinal + NADH + H+ (R03012, EC 1.1.1.23). Catalysed by histidinol dehydrogenase: ICDCCJ07001_1510.
(10) L-Histidinal <=> L-Histidine. L-Histidinal + H2O + NAD+ <=> L-Histidine + NADH + H+ (R01163, EC 1.1.1.23). Catalysed by histidinol dehydrogenase: ICDCCJ07001_1510.

## Deoxyribonucleotide biosynthesis, ADP/GDP/CDP/UDP => dATP/dGTP/dCTP/dUTP (module M00053, complete in this genome)
(1) ADP <=> dADP. dADP + Thioredoxin disulfide + H2O <=> Thioredoxin + ADP (R02017, EC 1.17.4.1). Catalysed by ribonucleoside-diphosphate reductase alpha chain: ICDCCJ07001_20; ribonucleoside-diphosphate reductase beta chain: ICDCCJ07001_215.
(2) dADP <=> dATP. ATP + dADP <=> ADP + dATP (R01137, EC 2.7.4.6). Catalysed by nucleoside-diphosphate kinase: ICDCCJ07001_304.
(3) New starting compound: GDP <=> dGDP. dGDP + Thioredoxin disulfide + H2O <=> GDP + Thioredoxin (R02019, EC 1.17.4.1). Catalysed by ribonucleoside-diphosphate reductase alpha chain: ICDCCJ07001_20; ribonucleoside-diphosphate reductase beta chain: ICDCCJ07001_215.
(4) dGDP <=> dGTP. ATP + dGDP <=> ADP + dGTP (R01857, EC 2.7.4.6). Catalysed by nucleoside-diphosphate kinase: ICDCCJ07001_304.
(5) New starting compound: CDP <=> dCDP. dCDP + Thioredoxin disulfide + H2O <=> Thioredoxin + CDP (R02024, EC 1.17.4.1). Catalysed by ribonucleoside-diphosphate reductase alpha chain: ICDCCJ07001_20; ribonucleoside-diphosphate reductase beta chain: ICDCCJ07001_215.
(6) dCDP <=> dCTP. ATP + dCDP <=> ADP + dCTP (R02326, EC 2.7.4.6). Catalysed by nucleoside-diphosphate kinase: ICDCCJ07001_304.
(7) New starting compound: UDP <=> dUDP. dUDP + Thioredoxin disulfide + H2O <=> Thioredoxin + UDP (R02018, EC 1.17.4.1). Catalysed by ribonucleoside-diphosphate reductase alpha chain: ICDCCJ07001_20; ribonucleoside-diphosphate reductase beta chain: ICDCCJ07001_215.
(8) dUDP <=> dUTP. ATP + dUDP <=> ADP + dUTP (R02331, EC 2.7.4.6). Catalysed by nucleoside-diphosphate kinase: ICDCCJ07001_304.

## Gluconeogenesis, oxaloacetate => fructose-6P (module M00003, complete in this genome)
(1) Oxaloacetate <=> Phosphoenolpyruvate. ATP + Oxaloacetate <=> ADP + Phosphoenolpyruvate + CO2 (R00341, EC 4.1.1.49). Catalysed by phosphoenolpyruvate carboxykinase (ATP): ICDCCJ07001_884.
(2) Phosphoenolpyruvate <=> 2-Phospho-D-glycerate. 2-Phospho-D-glycerate <=> Phosphoenolpyruvate + H2O (R00658, EC 4.2.1.11). Catalysed by enolase 1/2/3: ICDCCJ07001_1584.
(3) 2-Phospho-D-glycerate <=> 3-Phospho-D-glycerate (R01518, EC 5.4.2.12). Catalysed by 2,3-bisphosphoglycerate-independent phosphoglycerate mutase: ICDCCJ07001_400.
(4) 3-Phospho-D-glycerate <=> 3-Phospho-D-glyceroyl phosphate. ATP + 3-Phospho-D-glycerate <=> ADP + 3-Phospho-D-glyceroyl phosphate (R01512, EC 2.7.2.3). Catalysed by phosphoglycerate kinase: ICDCCJ07001_1333.
(5) 3-Phospho-D-glyceroyl phosphate <=> D-Glyceraldehyde 3-phosphate. D-Glyceraldehyde 3-phosphate + Orthophosphate + NAD+ <=> 3-Phospho-D-glyceroyl phosphate + NADH + H+ (R01061, EC 1.2.1.12). Catalysed by glyceraldehyde 3-phosphate dehydrogenase (phosphorylating): ICDCCJ07001_1334.
(6) D-Glyceraldehyde 3-phosphate <=> Glycerone phosphate (R01015, EC 5.3.1.1). Catalysed by triosephosphate isomerase (TIM): ICDCCJ07001_1332.
(7) Glycerone phosphate + D-Glyceraldehyde 3-phosphate <=> D-Fructose 1,6-bisphosphate. D-Fructose 1,6-bisphosphate <=> Glycerone phosphate + D-Glyceraldehyde 3-phosphate (R01068, EC 4.1.2.13). Catalysed by fructose-bisphosphate aldolase, class II: ICDCCJ07001_544.
(8) D-Fructose 1,6-bisphosphate <=> D-Fructose 6-phosphate. D-Fructose 1,6-bisphosphate + H2O <=> D-Fructose 6-phosphate + Orthophosphate (R00762, EC 3.1.3.11). Catalysed by fructose-1,6-bisphosphatase I: ICDCCJ07001_808.

## PreQ1 biosynthesis, GTP => 7-Aminomethyl-7-deazaguanine (module M00988, complete in this genome)
(1) GTP <=> Formamidopyrimidine nucleoside triphosphate. GTP + H2O <=> Formamidopyrimidine nucleoside triphosphate (R00428, EC 3.5.4.16). Catalysed by GTP cyclohydrolase IA: ICDCCJ07001_187; GTP cyclohydrolase I: ICDCCJ07001_641.
(2) Formamidopyrimidine nucleoside triphosphate <=> 2,5-Diaminopyrimidine nucleoside triphosphate. Formamidopyrimidine nucleoside triphosphate + H2O <=> 2,5-Diaminopyrimidine nucleoside triphosphate + Formate (R05046, EC 3.5.4.16). Catalysed by GTP cyclohydrolase IA: ICDCCJ07001_187; GTP cyclohydrolase I: ICDCCJ07001_641.
(3) 2,5-Diaminopyrimidine nucleoside triphosphate <=> 2,5-Diamino-6-(5'-triphosphoryl-3',4'-trihydroxy-2'-oxopentyl)-amino-4-oxopyrimidine (R05048, EC 3.5.4.16). Catalysed by GTP cyclohydrolase IA: ICDCCJ07001_187; GTP cyclohydrolase I: ICDCCJ07001_641.
(4) 2,5-Diamino-6-(5'-triphosphoryl-3',4'-trihydroxy-2'-oxopentyl)-amino-4-oxopyrimidine <=> 7,8-Dihydroneopterin 3'-triphosphate. 7,8-Dihydroneopterin 3'-triphosphate + H2O <=> 2,5-Diamino-6-(5'-triphosphoryl-3',4'-trihydroxy-2'-oxopentyl)-amino-4-oxopyrimidine (R04639, EC 3.5.4.16). Catalysed by GTP cyclohydrolase IA: ICDCCJ07001_187; GTP cyclohydrolase I: ICDCCJ07001_641.
(5) 7,8-Dihydroneopterin 3'-triphosphate <=> 6-Carboxy-5,6,7,8-tetrahydropterin. 7,8-Dihydroneopterin 3'-triphosphate + H2O <=> 6-Carboxy-5,6,7,8-tetrahydropterin + Acetaldehyde + Triphosphate (R09959, EC 4.1.2.50). Catalysed by 6-pyruvoyltetrahydropterin/6-carboxytetrahydropterin synthase: ICDCCJ07001_156.
(6) 6-Carboxy-5,6,7,8-tetrahydropterin <=> 7-Carboxy-7-carbaguanine. 6-Carboxy-5,6,7,8-tetrahydropterin <=> 7-Carboxy-7-carbaguanine + Ammonia (R10002, EC 4.3.99.3). Catalysed by 7-carboxy-7-deazaguanine synthase: ICDCCJ07001_157.
(7) 7-Carboxy-7-carbaguanine <=> 7-Cyano-7-carbaguanine. 2 ATP + Ammonia + 7-Carboxy-7-carbaguanine <=> 2 AMP + 2 Diphosphate + 7-Cyano-7-carbaguanine (R09978, EC 6.3.4.20). Catalysed by 7-cyano-7-deazaguanine synthase: ICDCCJ07001_13.
(8) 7-Cyano-7-carbaguanine <=> 7-Aminomethyl-7-carbaguanine. 7-Aminomethyl-7-carbaguanine + 2 NADP+ <=> 7-Cyano-7-carbaguanine + 2 NADPH + 2 H+ (R07605, EC 1.7.1.13). Catalysed by 7-cyano-7-deazaguanine reductase: ICDCCJ07001_1627.

## Citrate cycle, first carbon oxidation, oxaloacetate => 2-oxoglutarate (module M00010, complete in this genome)
(1) Oxaloacetate + Acetyl-CoA <=> Citrate. Citrate + CoA <=> Acetyl-CoA + H2O + Oxaloacetate (R00351, EC 2.3.3.1). Catalysed by citrate synthase: ICDCCJ07001_1590.
(2) Citrate <=> Isocitrate. Citrate <=> cis-Aconitate + H2O (R01325, EC 4.2.1.3). Catalysed by aconitate hydratase 2 / 2-methylisocitrate dehydratase: ICDCCJ07001_804. Then: Isocitrate <=> cis-Aconitate + H2O (R01900, EC 4.2.1.3). Catalysed by aconitate hydratase 2 / 2-methylisocitrate dehydratase: ICDCCJ07001_804. Alternatively: Citrate <=> Isocitrate (R01324, EC 4.2.1.3). Catalysed by aconitate hydratase 2 / 2-methylisocitrate dehydratase: ICDCCJ07001_804.
(3) Isocitrate <=> 2-Oxoglutarate. Isocitrate + NADP+ <=> Oxalosuccinate + NADPH + H+ (R01899, EC 1.1.1.42). Catalysed by isocitrate dehydrogenase: ICDCCJ07001_478. Then: Oxalosuccinate <=> 2-Oxoglutarate + CO2 (R00268, EC 1.1.1.42). Catalysed by isocitrate dehydrogenase: ICDCCJ07001_478. Alternatively: Isocitrate + NADP+ <=> 2-Oxoglutarate + CO2 + NADPH + H+ (R00267, EC 1.1.1.42). Catalysed by isocitrate dehydrogenase: ICDCCJ07001_478.

## UDP-MurNAc biosynthesis, Fru-6P => UDP-MurNAc (module M00995, complete in this genome)
(1) D-Fructose 6-phosphate <=> D-Glucosamine 6-phosphate. L-Glutamine + D-Fructose 6-phosphate <=> L-Glutamate + D-Glucosamine 6-phosphate (R00768, EC 2.6.1.16). Catalysed by glutamine---fructose-6-phosphate transaminase (isomerizing): ICDCCJ07001_1301.
(2) D-Glucosamine 6-phosphate <=> alpha-D-Glucosamine 1-phosphate. alpha-D-Glucosamine 1-phosphate <=> D-Glucosamine 6-phosphate (R02060, EC 5.4.2.10). Catalysed by phosphoglucosamine mutase: ICDCCJ07001_328.
(3) alpha-D-Glucosamine 1-phosphate <=> N-Acetyl-alpha-D-glucosamine 1-phosphate. Acetyl-CoA + alpha-D-Glucosamine 1-phosphate <=> CoA + N-Acetyl-alpha-D-glucosamine 1-phosphate (R05332, EC 2.3.1.157). Catalysed by bifunctional UDP-N-acetylglucosamine pyrophosphorylase / glucosamine-1-phosphate N-acetyltransferase: ICDCCJ07001_790.
(4) N-Acetyl-alpha-D-glucosamine 1-phosphate <=> UDP-N-acetyl-alpha-D-glucosamine. UTP + N-Acetyl-alpha-D-glucosamine 1-phosphate <=> Diphosphate + UDP-N-acetyl-alpha-D-glucosamine (R00416, EC 2.7.7.23). Catalysed by bifunctional UDP-N-acetylglucosamine pyrophosphorylase / glucosamine-1-phosphate N-acetyltransferase: ICDCCJ07001_790.
(5) UDP-N-acetyl-alpha-D-glucosamine <=> UDP-N-acetyl-3-(1-carboxyvinyl)-D-glucosamine. Phosphoenolpyruvate + UDP-N-acetyl-alpha-D-glucosamine <=> UDP-N-acetyl-3-(1-carboxyvinyl)-D-glucosamine + Orthophosphate (R00660, EC 2.5.1.7). Catalysed by UDP-N-acetylglucosamine 1-carboxyvinyltransferase: ICDCCJ07001_823.
(6) UDP-N-acetyl-3-(1-carboxyvinyl)-D-glucosamine <=> UDP-N-acetylmuramate. UDP-N-acetylmuramate + NAD+ <=> UDP-N-acetyl-3-(1-carboxyvinyl)-D-glucosamine + NADH + H+ (R03191, EC 1.3.1.98). Catalysed by UDP-N-acetylmuramate dehydrogenase: ICDCCJ07001_1587. Alternatively: UDP-N-acetylmuramate + NADP+ <=> UDP-N-acetyl-3-(1-carboxyvinyl)-D-glucosamine + NADPH + H+ (R03192, EC 1.3.1.98). Catalysed by UDP-N-acetylmuramate dehydrogenase: ICDCCJ07001_1587.

## Tryptophan biosynthesis, chorismate => tryptophan (module M00023, complete in this genome)
(1) Chorismate <=> Anthranilate. Chorismate + Ammonia <=> Anthranilate + Pyruvate + H2O (R00985, EC 4.1.3.27). Catalysed by anthranilate synthase component I: ICDCCJ07001_315; anthranilate synthase/phosphoribosyltransferase: ICDCCJ07001_316. Alternatively: Chorismate + L-Glutamine <=> Anthranilate + Pyruvate + L-Glutamate (R00986, EC 4.1.3.27). Catalysed by anthranilate synthase component I: ICDCCJ07001_315; anthranilate synthase/phosphoribosyltransferase: ICDCCJ07001_316.
(2) Anthranilate <=> N-(5-Phospho-D-ribosyl)anthranilate. N-(5-Phospho-D-ribosyl)anthranilate + Diphosphate <=> Anthranilate + 5-Phospho-alpha-D-ribose 1-diphosphate (R01073, EC 2.4.2.18). Catalysed by anthranilate synthase/phosphoribosyltransferase: ICDCCJ07001_316.
(3) N-(5-Phospho-D-ribosyl)anthranilate <=> 1-(2-Carboxyphenylamino)-1-deoxy-D-ribulose 5-phosphate (R03509, EC 5.3.1.24). Catalysed by phosphoribosylanthranilate isomerase: ICDCCJ07001_317.
(4) 1-(2-Carboxyphenylamino)-1-deoxy-D-ribulose 5-phosphate <=> Indoleglycerol phosphate. 1-(2-Carboxyphenylamino)-1-deoxy-D-ribulose 5-phosphate <=> Indoleglycerol phosphate + CO2 + H2O (R03508, EC 4.1.1.48). Catalysed by indole-3-glycerol phosphate synthase: ICDCCJ07001_450.
(5) Indoleglycerol phosphate <=> L-Tryptophan. L-Serine + Indoleglycerol phosphate <=> L-Tryptophan + D-Glyceraldehyde 3-phosphate + H2O (R02722, EC 4.2.1.20). Catalysed by tryptophan synthase alpha chain: ICDCCJ07001_319; tryptophan synthase beta chain: ICDCCJ07001_318.

## CMP-Pse5Ac7Ac biosynthesis, UDP-GlcNAc => CMP-Pse5Ac7Ac (module M01007, complete in this genome)
(1) UDP-N-acetyl-alpha-D-glucosamine <=> UDP-2-acetamido-2,6-dideoxy-beta-L-arabino-hexos-4-ulose. UDP-N-acetyl-alpha-D-glucosamine <=> UDP-2-acetamido-2,6-dideoxy-beta-L-arabino-hexos-4-ulose + H2O (R09697, EC 4.2.1.115). Catalysed by UDP-N-acetylglucosamine 4,6-dehydratase: ICDCCJ07001_1241.
(2) UDP-2-acetamido-2,6-dideoxy-beta-L-arabino-hexos-4-ulose <=> UDP-4-amino-4,6-dideoxy-N-acetyl-beta-L-altrosamine. UDP-4-amino-4,6-dideoxy-N-acetyl-beta-L-altrosamine + 2-Oxoglutarate <=> UDP-2-acetamido-2,6-dideoxy-beta-L-arabino-hexos-4-ulose + L-Glutamate (R09825, EC 2.6.1.92). Catalysed by UDP-4-amino-4,6-dideoxy-L-N-acetyl-beta-L-altrosamine transaminase: ICDCCJ07001_1242.
(3) UDP-4-amino-4,6-dideoxy-N-acetyl-beta-L-altrosamine <=> UDP-2,4-bis(acetamido)-2,4,6-trideoxy-beta-L-altropyranose. UDP-4-amino-4,6-dideoxy-N-acetyl-beta-L-altrosamine + Acetyl-CoA <=> UDP-2,4-bis(acetamido)-2,4,6-trideoxy-beta-L-altropyranose + CoA (R09842, EC 2.3.1.202). Catalysed by UDP-4-amino-4,6-dideoxy-N-acetyl-beta-L-altrosamine N-acetyltransferase: ICDCCJ07001_1259.
(4) UDP-2,4-bis(acetamido)-2,4,6-trideoxy-beta-L-altropyranose <=> 2,4-Bis(acetamido)-2,4,6-trideoxy-beta-L-altropyranose. UDP-2,4-bis(acetamido)-2,4,6-trideoxy-beta-L-altropyranose + H2O <=> 2,4-Bis(acetamido)-2,4,6-trideoxy-beta-L-altropyranose + UDP (R09834, EC 3.6.1.57). Catalysed by UDP-2,4-diacetamido-2,4,6-trideoxy-beta-L-altropyranose hydrolase: ICDCCJ07001_1258.
(5) 2,4-Bis(acetamido)-2,4,6-trideoxy-beta-L-altropyranose <=> Pseudaminic acid. 2,4-Bis(acetamido)-2,4,6-trideoxy-beta-L-altropyranose + Phosphoenolpyruvate + H2O <=> Pseudaminic acid + Orthophosphate (R09841, EC 2.5.1.97). Catalysed by pseudaminic acid synthase: ICDCCJ07001_1263.
(6) Pseudaminic acid <=> CMP-pseudaminic acid. Pseudaminic acid + CTP <=> CMP-pseudaminic acid + Diphosphate (R09843, EC 2.7.7.81). Catalysed by pseudaminic acid cytidylyltransferase: ICDCCJ07001_1255.

## Guanine ribonucleotide biosynthesis, IMP => GDP,GTP (module M00050, complete in this genome)
(1) IMP <=> Xanthosine 5'-phosphate. IMP + NAD+ + H2O <=> Xanthosine 5'-phosphate + NADH + H+ (R01130, EC 1.1.1.205). Catalysed by IMP dehydrogenase: ICDCCJ07001_1021.
(2) Xanthosine 5'-phosphate <=> GMP. ATP + Xanthosine 5'-phosphate + Ammonia <=> AMP + Diphosphate + GMP (R01230, EC 6.3.5.2). Catalysed by GMP synthase (glutamine-hydrolysing): ICDCCJ07001_1196. Alternatively: ATP + Xanthosine 5'-phosphate + L-Glutamine + H2O <=> AMP + Diphosphate + GMP + L-Glutamate (R01231, EC 6.3.5.2). Catalysed by GMP synthase (glutamine-hydrolysing): ICDCCJ07001_1196.
(3) GMP <=> GDP. ATP + GMP <=> ADP + GDP (R00332, EC 2.7.4.8). Catalysed by guanylate kinase: ICDCCJ07001_1128.
(4) GDP <=> GTP. ATP + GDP <=> ADP + GTP (R00330, EC 2.7.4.6). Catalysed by nucleoside-diphosphate kinase: ICDCCJ07001_304.

## Pyrimidine ribonucleotide biosynthesis, UMP => UDP/UTP,CDP/CTP (module M00052, complete in this genome)
(1) UMP <=> UDP. ATP + UMP <=> ADP + UDP (R00158, EC 2.7.4.22). Catalysed by uridylate kinase: ICDCCJ07001_1221.
(2) UDP <=> UTP. ATP + UDP <=> ADP + UTP (R00156, EC 2.7.4.6). Catalysed by nucleoside-diphosphate kinase: ICDCCJ07001_304.
(3) UTP <=> CTP. ATP + UTP + Ammonia <=> ADP + Orthophosphate + CTP (R00571, EC 6.3.4.2). Catalysed by CTP synthase: ICDCCJ07001_23. Alternatively: ATP + UTP + L-Glutamine + H2O <=> ADP + Orthophosphate + CTP + L-Glutamate (R00573, EC 6.3.4.2). Catalysed by CTP synthase: ICDCCJ07001_23.
(4) CTP <=> CDP. ATP + CDP <=> ADP + CTP (R00570, EC 2.7.4.6). Catalysed by nucleoside-diphosphate kinase: ICDCCJ07001_304.

## ADP-LDmanHep biosynthesis, sedoheptulose-7P => ADP-LDmanHep (module M00064, complete in this genome)
(1) Sedoheptulose 7-phosphate <=> D-glycero-beta-D-manno-Heptose 7-phosphate (R05645, EC 5.3.1.28). Catalysed by D-sedoheptulose 7-phosphate isomerase: ICDCCJ07001_1107, ICDCCJ07001_1354.
(2) D-glycero-beta-D-manno-Heptose 7-phosphate <=> D-glycero-beta-D-manno-Heptose 1,7-bisphosphate. ATP + D-glycero-beta-D-manno-Heptose 7-phosphate <=> ADP + D-glycero-beta-D-manno-Heptose 1,7-bisphosphate (R05646, EC 2.7.1.167). Catalysed by D-beta-D-heptose 7-phosphate kinase / D-beta-D-heptose 1-phosphate adenosyltransferase: ICDCCJ07001_1108.
(3) D-glycero-beta-D-manno-Heptose 1,7-bisphosphate <=> D-glycero-beta-D-manno-Heptose 1-phosphate. D-glycero-beta-D-manno-Heptose 1,7-bisphosphate + H2O <=> D-glycero-beta-D-manno-Heptose 1-phosphate + Orthophosphate (R05647, EC 3.1.3.82). Catalysed by D-glycero-D-manno-heptose 1,7-bisphosphate phosphatase: ICDCCJ07001_1110.
(4) D-glycero-beta-D-manno-Heptose 1-phosphate <=> ADP-D-glycero-beta-D-manno-heptose. ATP + D-glycero-beta-D-manno-Heptose 1-phosphate <=> Diphosphate + ADP-D-glycero-beta-D-manno-heptose (R05644, EC 2.7.7.70). Catalysed by D-beta-D-heptose 7-phosphate kinase / D-beta-D-heptose 1-phosphate adenosyltransferase: ICDCCJ07001_1108.
(5) ADP-D-glycero-beta-D-manno-heptose <=> ADP-L-glycero-beta-D-manno-heptose (R05176, EC 5.1.3.20). Catalysed by ADP-L-glycero-D-manno-heptose 6-epimerase: ICDCCJ07001_1109.

## Pentose phosphate pathway, non-oxidative phase, fructose-6P => ribose-5P (module M00007, complete in this genome)
(1) D-Fructose 6-phosphate + D-Glyceraldehyde 3-phosphate <=> D-Erythrose 4-phosphate + D-Xylulose 5-phosphate (R01067, EC 2.2.1.1). Catalysed by transketolase: ICDCCJ07001_1556.
(2) D-Erythrose 4-phosphate + D-Fructose 6-phosphate <=> Sedoheptulose 7-phosphate + D-Glyceraldehyde 3-phosphate. Sedoheptulose 7-phosphate + D-Glyceraldehyde 3-phosphate <=> D-Erythrose 4-phosphate + D-Fructose 6-phosphate (R08575, EC 2.2.1.2). Catalysed by transaldolase: ICDCCJ07001_258.
(3) Sedoheptulose 7-phosphate + D-Glyceraldehyde 3-phosphate <=> D-Ribose 5-phosphate + D-Xylulose 5-phosphate (R01641, EC 2.2.1.1). Catalysed by transketolase: ICDCCJ07001_1556.
(4) D-Xylulose 5-phosphate <=> D-Ribulose 5-phosphate. D-Ribulose 5-phosphate <=> D-Xylulose 5-phosphate (R01529, EC 5.1.3.1). Catalysed by ribulose-phosphate 3-epimerase: ICDCCJ07001_412.
(5) D-Ribulose 5-phosphate <=> D-Ribose 5-phosphate. D-Ribose 5-phosphate <=> D-Ribulose 5-phosphate (R01056, EC 5.3.1.6). Catalysed by ribose 5-phosphate isomerase B: ICDCCJ07001_877.

## Coenzyme A biosynthesis, pantothenate => CoA (module M00120, complete in this genome)
(1) Pantothenate <=> D-4'-Phosphopantothenate. ATP + Pantothenate <=> ADP + D-4'-Phosphopantothenate (R03018, EC 2.7.1.33). Catalysed by type III pantothenate kinase: ICDCCJ07001_361.
(2) D-4'-Phosphopantothenate <=> (R)-4'-Phosphopantothenoyl-L-cysteine. CTP + D-4'-Phosphopantothenate + L-Cysteine <=> CMP + Diphosphate + (R)-4'-Phosphopantothenoyl-L-cysteine (R04231, EC 6.3.2.5). Catalysed by phosphopantothenoylcysteine decarboxylase / phosphopantothenate---cysteine ligase: ICDCCJ07001_791.
(3) (R)-4'-Phosphopantothenoyl-L-cysteine <=> Pantetheine 4'-phosphate. (R)-4'-Phosphopantothenoyl-L-cysteine <=> Pantetheine 4'-phosphate + CO2 (R03269, EC 4.1.1.36). Catalysed by phosphopantothenoylcysteine decarboxylase / phosphopantothenate---cysteine ligase: ICDCCJ07001_791.
(4) Pantetheine 4'-phosphate <=> Dephospho-CoA. ATP + Pantetheine 4'-phosphate <=> Diphosphate + Dephospho-CoA (R03035, EC 2.7.7.3). Catalysed by pantetheine-phosphate adenylyltransferase: ICDCCJ07001_739.
(5) Dephospho-CoA <=> CoA. ATP + Dephospho-CoA <=> ADP + CoA (R00130, EC 2.7.1.24). Catalysed by dephospho-CoA kinase: ICDCCJ07001_1449.

## Molybdenum cofactor biosynthesis, GTP => molybdenum cofactor (module M00880, complete in this genome)
(1) GTP <=> (8S)-3',8-Cyclo-7,8-dihydroguanosine 5'-triphosphate. GTP + S-Adenosyl-L-methionine + Reduced acceptor <=> (8S)-3',8-Cyclo-7,8-dihydroguanosine 5'-triphosphate + 5'-Deoxyadenosine + L-Methionine + Acceptor (R09394, EC 4.1.99.22). Catalysed by GTP 3',8-cyclase: ICDCCJ07001_158.
(2) (8S)-3',8-Cyclo-7,8-dihydroguanosine 5'-triphosphate <=> Precursor Z. (8S)-3',8-Cyclo-7,8-dihydroguanosine 5'-triphosphate + H2O <=> Precursor Z + Diphosphate (R11372, EC 4.6.1.17). Catalysed by cyclic pyranopterin monophosphate synthase: ICDCCJ07001_232.
(3) Precursor Z <=> Molybdopterin. Precursor Z + 2 Thiocarboxy-[sulfur-carrier protein] <=> Molybdopterin + 2 Sulfur-carrier protein (R09395, EC 2.8.1.12). Catalysed by molybdopterin synthase catalytic subunit: ICDCCJ07001_1442.
(4) Molybdopterin <=> Adenylated molybdopterin. ATP + Molybdopterin <=> Diphosphate + Adenylated molybdopterin (R09726, EC 2.7.7.75). Catalysed by molybdopterin adenylyltransferase: ICDCCJ07001_700.
(5) Adenylated molybdopterin <=> Molybdoenzyme molybdenum cofactor. Adenylated molybdopterin + Molybdate <=> Molybdoenzyme molybdenum cofactor + AMP + H2O (R09735, EC 2.10.1.1). Catalysed by molybdopterin molybdotransferase: ICDCCJ07001_1443, ICDCCJ07001_822.

## Menaquinone biosynthesis, modified futalosine pathway (module M00931, complete in this genome)
(1) Chorismate <=> 3-[(1-Carboxyvinyl)oxy]benzoate. Chorismate <=> 3-[(1-Carboxyvinyl)oxy]benzoate + H2O (R10666, EC 4.2.1.151). Catalysed by chorismate dehydratase: ICDCCJ07001_1233.
(2) 3-[(1-Carboxyvinyl)oxy]benzoate <=> 6-Amino-6-deoxyfutalosine. S-Adenosyl-L-methionine + 3-[(1-Carboxyvinyl)oxy]benzoate + H2O <=> 6-Amino-6-deoxyfutalosine + L-Methionine + HCO3- (R10667, EC 2.5.1.120). Catalysed by aminodeoxyfutalosine synthase: ICDCCJ07001_1303.
(3) 6-Amino-6-deoxyfutalosine <=> Dehypoxanthine futalosine. 6-Amino-6-deoxyfutalosine + H2O <=> Dehypoxanthine futalosine + Adenine (R10668, EC 3.2.2.30). Catalysed by adenosylhomocysteine/aminodeoxyfutalosine nucleosidase: ICDCCJ07001_110.
(4) Dehypoxanthine futalosine <=> Cyclic dehypoxanthine futalosine. Dehypoxanthine futalosine + S-Adenosyl-L-methionine <=> Cyclic dehypoxanthine futalosine + 5'-Deoxyadenosine + L-Methionine (R08588, EC 1.21.98.1). Catalysed by cyclic dehypoxanthinyl futalosine synthase: ICDCCJ07001_422.
(5) Cyclic dehypoxanthine futalosine <=> 1,4-Dihydroxy-6-naphthoate. Cyclic dehypoxanthine futalosine <=> 1,4-Dihydroxy-6-naphthoate + Glycerone (R08589, EC 4.1.99.29). Catalysed by 5,8-dihydroxy-2-naphthoate synthase: ICDCCJ07001_1586.

## Adenine ribonucleotide biosynthesis, IMP => ADP,ATP (module M00049, complete in this genome)
(1) IMP <=> N6-(1,2-Dicarboxyethyl)-AMP. GTP + IMP + L-Aspartate <=> GDP + Orthophosphate + N6-(1,2-Dicarboxyethyl)-AMP (R01135, EC 6.3.4.4). Catalysed by adenylosuccinate synthase: ICDCCJ07001_1425.
(2) N6-(1,2-Dicarboxyethyl)-AMP <=> AMP. N6-(1,2-Dicarboxyethyl)-AMP <=> Fumarate + AMP (R01083, EC 4.3.2.2). Catalysed by adenylosuccinate lyase: ICDCCJ07001_19.
(3) AMP <=> ADP. ATP + AMP <=> 2 ADP (R00127, EC 2.7.4.3). Catalysed by adenylate kinase: ICDCCJ07001_585.
(4) ADP <=> ATP. ATP + NDP <=> ADP + Nucleoside triphosphate (R00331, EC 2.7.4.6). Catalysed by nucleoside-diphosphate kinase: ICDCCJ07001_304.

## CMP-KDO biosynthesis, ribulose-5P => CMP-KDO (module M00063, complete in this genome)
(1) D-Ribulose 5-phosphate <=> D-Arabinose 5-phosphate. D-Arabinose 5-phosphate <=> D-Ribulose 5-phosphate (R01530, EC 5.3.1.13). Catalysed by arabinose-5-phosphate isomerase: ICDCCJ07001_1377.
(2) D-Arabinose 5-phosphate <=> 3-Deoxy-D-manno-octulosonate 8-phosphate. 3-Deoxy-D-manno-octulosonate 8-phosphate + Orthophosphate <=> Phosphoenolpyruvate + D-Arabinose 5-phosphate + H2O (R03254, EC 2.5.1.55). Catalysed by 2-dehydro-3-deoxyphosphooctonate aldolase (KDO 8-P synthase): ICDCCJ07001_351.
(3) 3-Deoxy-D-manno-octulosonate 8-phosphate <=> 3-Deoxy-D-manno-octulosonate. 3-Deoxy-D-manno-octulosonate 8-phosphate + H2O <=> 3-Deoxy-D-manno-octulosonate + Orthophosphate (R03350, EC 3.1.3.45). Catalysed by 3-deoxy-D-manno-octulosonate 8-phosphate phosphatase (KDO 8-P phosphatase): ICDCCJ07001_593.
(4) 3-Deoxy-D-manno-octulosonate <=> CMP-3-deoxy-D-manno-octulosonate. CTP + 3-Deoxy-D-manno-octulosonate <=> Diphosphate + CMP-3-deoxy-D-manno-octulosonate (R03351, EC 2.7.7.38). Catalysed by 3-deoxy-manno-octulosonate cytidylyltransferase (CMP-KDO synthetase): ICDCCJ07001_786.

## Leucine biosynthesis, 2-oxoisovalerate => 2-oxoisocaproate (module M00432, complete in this genome)
(1) 3-Methyl-2-oxobutanoic acid + Acetyl-CoA <=> alpha-Isopropylmalate. alpha-Isopropylmalate + CoA <=> Acetyl-CoA + 3-Methyl-2-oxobutanoic acid + H2O (R01213, EC 2.3.3.13). Catalysed by 2-isopropylmalate synthase: ICDCCJ07001_1624, ICDCCJ07001_490.
(2) alpha-Isopropylmalate => (2R,3S)-3-Isopropylmalate. alpha-Isopropylmalate <=> 2-Isopropylmaleate + H2O (R03968, EC 4.2.1.33). Catalysed by 3-isopropylmalate/(R)-2-methylmalate dehydratase large subunit: ICDCCJ07001_1622; 3-isopropylmalate/(R)-2-methylmalate dehydratase small subunit: ICDCCJ07001_1621. Then: (2R,3S)-3-Isopropylmalate <=> 2-Isopropylmaleate + H2O (R04001, EC 4.2.1.33). Catalysed by 3-isopropylmalate/(R)-2-methylmalate dehydratase large subunit: ICDCCJ07001_1622; 3-isopropylmalate/(R)-2-methylmalate dehydratase small subunit: ICDCCJ07001_1621.
(3) (2R,3S)-3-Isopropylmalate <=> 4-Methyl-2-oxopentanoate. (2R,3S)-3-Isopropylmalate + NAD+ <=> (2S)-2-Isopropyl-3-oxosuccinate + NADH + H+ (R04426, EC 1.1.1.85). Catalysed by 3-isopropylmalate dehydrogenase: ICDCCJ07001_1623. Then: 4-Methyl-2-oxopentanoate + CO2 <=> (2S)-2-Isopropyl-3-oxosuccinate (R01652). Non-enzymatic.

## Fatty acid biosynthesis, initiation (module M00082, complete in this genome)
(1) Acetyl-CoA <=> Malonyl-CoA. ATP + Acetyl-CoA + HCO3- <=> ADP + Orthophosphate + Malonyl-CoA (R00742, EC 6.4.1.2). Catalysed by acetyl-CoA carboxylase, biotin carboxylase subunit: ICDCCJ07001_1238; acetyl-CoA carboxylase carboxyl transferase subunit alpha: ICDCCJ07001_408; acetyl-CoA carboxylase carboxyl transferase subunit beta: ICDCCJ07001_120; acetyl-CoA carboxylase biotin carboxyl carrier protein: ICDCCJ07001_1239.
(2) Malonyl-CoA <=> Malonyl-[acyl-carrier protein]. Malonyl-CoA + Acyl-carrier protein <=> CoA + Malonyl-[acyl-carrier protein] (R01626, EC 2.3.1.39). Catalysed by [acyl-carrier-protein] S-malonyltransferase: ICDCCJ07001_109.
